A KEGG organism pathway
Organism: Sulfitobacter sp. CB2047 (Prokaryotes > Bacteria > Alphaproteobacteria > Sulfitobacter)
Derived from the reference map by orthology, which does not show that the pathway is active here.
Only part of this genome's gene assignments is listed here.

[Genes]
* secA (IV89_000305): (GenBank) preprotein translocase subunit SecA [K03070; EC 7.4.2.8]
* secB (IV89_000363): (GenBank) protein-export chaperone SecB [K03071]
* secD (IV89_002211): (GenBank) protein translocase subunit SecD [K03072]
* secE (IV89_000865): (GenBank) preprotein translocase subunit SecE [K03073]
* secF (IV89_002210): (GenBank) protein translocase subunit SecF [K03074]
* secG (IV89_002307): (GenBank) preprotein translocase subunit SecG [K03075]
* secY (IV89_000904): (GenBank) preprotein translocase subunit SecY [K03076]
* lepB (IV89_000831): signal peptidase I [K03100; EC 3.4.21.89]
* ffh (IV89_000799): (GenBank) signal recognition particle protein [K03106; EC 3.6.5.4]
* ftsY (IV89_001364): (GenBank) signal recognition particle-docking protein FtsY [K03110]
* IV89_001520: twin-arginine translocase TatA\/TatE family subunit [K03116]
* tatB (IV89_001521): (GenBank) twin-arginine translocase subunit TatB [K03117]
* tatC (IV89_001522): (GenBank) twin-arginine translocase subunit TatC [K03118]
* yajC (IV89_002212): (GenBank) preprotein translocase subunit YajC [K03210]
* yidC (IV89_000923): (GenBank) membrane protein insertase YidC [K03217]

The pathway described above: Protein export - Sulfitobacter sp. CB2047
KEGG pathway sulb03060
Class: Genetic Information Processing > Folding, sorting and degradation
